# Pantothenate and CoA biosynthesis - Streptococcus pyogenes MGAS2096 (serotype M12)
KEGG pathway spj00770
Organism: Streptococcus pyogenes MGAS2096 (serotype M12) (Prokaryotes > Bacteria > Bacilli > Streptococcus)
Projected from a reference pathway through KEGG orthologs, so not all of it need apply to this organism.
Class: Metabolism > Metabolism of cofactors and vitamins

Coenzyme A biosynthesis, pantothenate => CoA (module M00120, complete in this genome)
1) Pantothenate => D-4'-Phosphopantothenate. ATP + Pantothenate <=> ADP + D-4'-Phosphopantothenate (R03018, EC 2.7.1.33). Catalysed by type I pantothenate kinase: coaA (MGAS2096_Spy1004).
2) D-4'-Phosphopantothenate => (R)-4'-Phosphopantothenoyl-L-cysteine. CTP + D-4'-Phosphopantothenate + L-Cysteine <=> CMP + Diphosphate + (R)-4'-Phosphopantothenoyl-L-cysteine (R04231, EC 6.3.2.5). Catalysed by phosphopantothenate---cysteine ligase (CTP): dpfB (MGAS2096_Spy0994).
3) (R)-4'-Phosphopantothenoyl-L-cysteine => Pantetheine 4'-phosphate. (R)-4'-Phosphopantothenoyl-L-cysteine <=> Pantetheine 4'-phosphate + CO2 (R03269, EC 4.1.1.36). Catalysed by phosphopantothenoylcysteine decarboxylase: dfp (MGAS2096_Spy0995).
4) Pantetheine 4'-phosphate <=> Dephospho-CoA. ATP + Pantetheine 4'-phosphate <=> Diphosphate + Dephospho-CoA (R03035, EC 2.7.7.3). Catalysed by pantetheine-phosphate adenylyltransferase: MGAS2096_Spy1286.
5) Dephospho-CoA => CoA. ATP + Dephospho-CoA <=> ADP + CoA (R00130, EC 2.7.1.24). Catalysed by dephospho-CoA kinase: MGAS2096_Spy0428.

Further reactions
* 2-Dehydropantoate <=> (R)-Pantoate. (R)-Pantoate + NADP+ <=> 2-Dehydropantoate + NADPH + H+ (R02472, EC 1.1.1.169). Catalysed by 2-dehydropantoate 2-reductase: apbA (MGAS2096_Spy0729).
* L-Valine <=> 3-Methyl-2-oxobutanoic acid. L-Valine + 2-Oxoglutarate <=> 3-Methyl-2-oxobutanoic acid + L-Glutamate (R01214, EC 2.6.1.42). Catalysed by branched-chain amino acid aminotransferase: bcaT (MGAS2096_Spy0785).
* CoA + Apo-[acyl-carrier protein] => Acyl-carrier protein + Adenosine 3',5'-bisphosphate. CoA + Apo-[acyl-carrier protein] <=> Adenosine 3',5'-bisphosphate + Acyl-carrier protein (R01625, EC 2.7.8.7). Catalysed by holo-[acyl-carrier protein] synthase: alr (MGAS2096_Spy1560).
* Pantetheine => Pantetheine 4'-phosphate. ATP + Pantetheine <=> ADP + Pantetheine 4'-phosphate (R02971, EC 2.7.1.33). Catalysed by type I pantothenate kinase: coaA.
* N-((R)-Pantothenoyl)-L-cysteine => (R)-4'-Phosphopantothenoyl-L-cysteine. ATP + N-((R)-Pantothenoyl)-L-cysteine <=> ADP + (R)-4'-Phosphopantothenoyl-L-cysteine (R04391, EC 2.7.1.33). Catalysed by type I pantothenate kinase: coaA.

Modules complete in this genome
* Coenzyme A biosynthesis, pantothenate => CoA (M00120)
